Sulfur cycle - Qipengyuania profunda
KEGG pathway qpr01320
Organism: Qipengyuania profunda (Prokaryotes > Bacteria > Alphaproteobacteria > Qipengyuania)
The steps and any description are KEGG's general ones. This genome's genes are matched to them by orthology.
Only part of this genome's gene assignments is listed here.
Class: Pathway map

Sulfur is one of the six most common chemical elements CHNOPS that constitute living organisms. This map shows a biogeochemical cycle of sulfur compounds and how different microorganisms are responsible for chemical transformations under different environments including atmospheric, hydrospheric and lithospheric environments. Details of chemical reactions and responsible enzymes are shown in map00920 for Sulfur metabolism. Here chemical transformations are represented by KEGG modules, including sulfur reduction from elemental sulfur to hydrogen sulfide by sulfur-reducing bacteria and archaea, sulfide oxidation from hydrogen sulfide to elemental sulfur by sulfur-oxidizing phototrophs, sulfur oxidataion from thiosulfate to sulfate by sulfur-oxidizing chemotrophs, dissimilatory sulfate reduction by sulfate-reducing bacteria and archaea, and assimilatory sulfate reduction by both prokaryotes and eukaryotes excluding animals.

Reactions
Sulfate => Adenylyl sulfate. ATP + Sulfate <=> Diphosphate + Adenylyl sulfate (R00529, EC 2.7.7.4). Catalysed by bifunctional enzyme CysN/CysC: cysN (SD421_06270); sulfate adenylyltransferase subunit 2: cysD (SD421_06275).
Adenylyl sulfate => 3'-Phosphoadenylyl sulfate. ATP + Adenylyl sulfate <=> ADP + 3'-Phosphoadenylyl sulfate (R00509, EC 2.7.1.25). Catalysed by bifunctional enzyme CysN/CysC: cysN.
Hydrogen sulfide => L-Cysteine. O-Acetyl-L-serine + Hydrogen sulfide <=> L-Cysteine + Acetate (R00897, EC 2.5.1.47). Catalysed by cysteine synthase: cysK (SD421_11005), SD421_13985.

Modules complete in this genome
Cysteine biosynthesis, serine => cysteine (M00021)
